Lysine biosynthesis in an organism or community that the file does not name
Subsystem of 1496.2356.PATRIC.KEGGprot.bhi (csbl/cdifficile_diet_interactions), a genome-scale metabolic model of an organism or community that the file does not name. It holds 12 reactions and 37 genes.
The model file names no subsystems; reactions are grouped by the subsystem or pathway that their identifiers have in BiGG, VMH, KEGG or MetaCyc, so a group may be only a fragment of its pathway.
The model names genes by KEGG entries, such as cdc:CD196_0152. These are probably homologs, not this organism's own genes.

1. N-Succinyl-LL-2,6-diaminoheptanedioate amidohydrolase (rxn01973_c), EC 3.5.1.18
   N-Succinyl-L-2,6-diaminopimelate + H2O <=> Succinate + LL-2,6-Diaminopimelate  (cytosol)
   Genes: cdc:CD196_0152 or pub:SAR11_0462 or cdc:CD196_0307 or puf:UFO1_1051 or lacy:A4V08_35160 or cdc:CD196_1852 or jeh:EJN90_09380 or tli:Tlie_0019 or plx:CW734_04390 or bsj:UP17_02535

2. N6-Acetyl-LL-2,6-diaminoheptanedioate amidohydrolase (rxn01972_c), EC 3.5.1.47
   N-acetyl-LL-2,6-diaminopimelate + H2O <=> LL-2,6-Diaminopimelate + Acetate  (cytosol)
   Genes: cdf:CD630_32210 or mpz:Marpi_0578

3. DAPE (rxn27789_c), EC 5.1.1.7
   LL-2,6-Diaminopimelate <=> meso-2,6-Diaminopimelate  (cytosol)
   Genes: cdc:CD196_2430

4. Udp-N-Acetylmuramoyl-L-Alanyl-D-Glutamate:(L)-Meso-2,6-Diaminoheptanedioate Gamma-Ligase (Adp-Forming) (rxn02011_c), EC 6.3.2.13
   meso-2,6-Diaminopimelate + UDP-N-acetylmuramoyl-L-alanyl-D-glutamate + ATP => UDP-N-acetylmuramoyl-L-alanyl-D-gamma-glutamyl-meso-2-6-diaminopimelate + ADP + Phosphate + H+  (cytosol)
   Genes: smur:BWP33_05770 or cdc:CD196_2505

5. UDP-N-acetylmuramoyl-L-alanyl-D-glutamyl-meso-2,6-diaminopimeloyl-D-alanyl-D-alanine synthetase (rxn13914_c), EC 6.3.2.10, 6.3.2.15
   Ala-Ala + ATP + UDP-N-acetylmuramoyl-L-alanyl-D-gamma-glutamyl-meso-2-6-diaminopimelate <=> UDP-N-acetylmuramoyl-L-alanyl-D-glutamyl-6-carboxy-L-lysyl-D-alanyl- D-alanine + ADP + Phosphate + H+  (cytosol)
   Genes: thu:AC731_011185 or dsf:UWK_01734 or halk:CUU95_12670 or cdc:CD196_2496

6. DAP-decarboxylase (rxn27788_c), EC 4.1.1.20
   H+ + meso-2,6-Diaminopimelate => L-Lysine + CO2  (cytosol)
   Genes: cdc:CD196_1917 or cdc:CD196_1728 or caer:CSV91_01285

7. 2-Aminoadipic Aminotransferase (rxn17384_c), EC 2.6.1.39
   L-2-Aminoadipate + 2-Oxoglutarate <=> 2-Oxoadipate + L-Glutamate  (cytosol)
   Genes: cdc:CD196_3478 or cdrk:B9W14_12950 or aoe:Clos_1183 or mas:Mahau_2250 or dai:Desaci_2415 or cck:Ccar_08480 or abac:LuPra_01103 or roc:HF520_02675 or dgi:Desgi_0526 or cdc:CD196_2268

8. N-Succinyl-L-2,6-Diaminoheptanedioate:2-Oxoglutarate Amino-Transferase (rxn03087_c), EC 2.6.1.17
   2-Oxoglutarate + N-Succinyl-L-2,6-diaminopimelate <=> N-Succinyl-L-2-amino-6-oxopimelate + L-Glutamate  (cytosol)
   Genes: cdc:CD196_1901

9. Succinyl-Coa:2,3,4,5-Tetrahydropyridine-2,6-Dicarboxylate N-Succinyltransferase (rxn03031_c), EC 2.3.1.117
   H2O + Succinyl-CoA + tetrahydrodipicolinate <=> N-Succinyl-L-2-amino-6-oxopimelate + CoA  (cytosol)
   Genes: cdc:CD196_3041

10. Homocitrate Synthase (rxn30391_c), EC 2.3.3.14, 4.1.3.21
   H2O + Acetyl-CoA + 2-Oxoglutarate => Homocitrate + CoA + H+  (cytosol)
   Genes: cdc:CD196_0781

11. (S)-2,3,4,5-tetrahydropyridine-2,6-dicarboxylate:NAD(P)+ oxidoreductase (rxn27816_c), EC 1.3.1.26
   tetrahydrodipicolinate + NAD <=> Dihydrodipicolinate + NADH + H+  (cytosol)
   Genes: cdc:CD196_3040 or cdf:CD630_32290

12. (S)-2,3,4,5-tetrahydropyridine-2,6-dicarboxylate:NAD(P)+ oxidoreductase (rxn27815_c), EC 1.3.1.26
   NADP + tetrahydrodipicolinate <=> NADPH + H+ + Dihydrodipicolinate  (cytosol)
   Genes: cdc:CD196_3040 or cdf:CD630_32290

Genes: cdc:CD196_0152, pub:SAR11_0462, cdc:CD196_0307, puf:UFO1_1051, lacy:A4V08_35160, cdc:CD196_1852, jeh:EJN90_09380, tli:Tlie_0019, plx:CW734_04390, bsj:UP17_02535, smur:BWP33_05770, cdc:CD196_2505, thu:AC731_011185, dsf:UWK_01734, halk:CUU95_12670, cdc:CD196_2496, cdc:CD196_3478, cdrk:B9W14_12950, aoe:Clos_1183, mas:Mahau_2250, dai:Desaci_2415, cck:Ccar_08480, abac:LuPra_01103, roc:HF520_02675, dgi:Desgi_0526, cdc:CD196_2268, cdc:CD196_1917, cdc:CD196_1728, caer:CSV91_01285, cdf:CD630_32210, mpz:Marpi_0578, cdc:CD196_0781, cdc:CD196_3040, cdf:CD630_32290, cdc:CD196_2430, cdc:CD196_1901, cdc:CD196_3041